One subsystem of SRR9220552.asm1 (Gibbons-Lab/2021_microbiome_course_data), a genome-scale metabolic model of an organism or community that the file does not name: 3 reactions and 2 genes.
The model file names no subsystems; reactions are grouped by the subsystem or pathway that their identifiers have in BiGG, VMH, KEGG or MetaCyc, so a group may be only a fragment of its pathway.

1. Phosphoribosylformylglycinamidine synthase, EC 6.3.5.3
   ATP + N2-Formyl-N1-(5-phospho-D-ribosyl)glycinamide + L-Glutamine + H2O => ADP + 2-(Formamido)-N1-(5-phospho-D-ribosyl)acetamidine + L-Glutamate + 2 H+ + Phosphate  (cytosol)
   Genes: k141_33_485
   Rhea 17129, 17130; MetaNetX MNXR138721

2. Phosphoribosylaminoimidazole synthetase, EC 6.3.3.1
   ATP + 2-(Formamido)-N1-(5-phospho-D-ribosyl)acetamidine => ADP + 5-amino-1-(5-phospho-D-ribosyl)imidazole + H+ + Phosphate  (cytosol)
   Genes: k141_33_481
   Rhea 23032, 23033; MetaNetX MNXR138720

3. Uricase, EC 1.7.3.3
   2 H2O + O2 + Urate => Allantoin + CO2 + Hydrogen peroxide  (cytosol)
   Rhea 30651, 30652; MetaNetX MNXR105159

Genes: k141_33_481, k141_33_485

Subsystem: Nucleotides and nucleic acids